Model Exported from COBRA Toolbox (CarolinSchulte/bacteroid-metabolism): Polyphosphate
Organism: an organism or community that the file does not name
4 reactions and 3 genes.

1. pyrophosphatase, EC 3.6.1.1
   H2O + PPi -> 2 Phosphate + H+  (cytosol_0)
   Genes: RL_RS23210
   Note: Ppa identified in bacteroid proteome, gene essential for growth on complete media according to Wheatley et al. 2020

2. polyphosphate kinase - reaction 1, EC 2.7.4.1
   ATP + PPi <-> ADP + H+ + Triphosphate  (cytosol_0)
   Genes: RL_RS08285
   Note: Ppk identified in bacteroid proteome

3. exopolyphosphatase, EC 3.6.1.25
   H2O + Triphosphate -> Phosphate + PPi  (cytosol_0)
   Genes: RL_RS08290
   Note: ppx essential for symbiosis formation according to Wheatley et al. 2020

4. polyphosphate kinase - reaction 2, EC 2.7.4.1
   ATP + Phosphate -> ADP + PPi  (cytosol_0)
   Genes: RL_RS08285
   Note: Ppk identified in bacteroid proteome